One subsystem of Path2Models BMID000000141501, a genome-scale metabolic model of Staphylococcus aureus (strain Mu50 / ATCC 700699): 3 reactions and 2 genes.
The model assigns no subsystems; reactions are grouped by the KEGG pathway of their KEGG reaction, so a group may be only a fragment of its pathway. Arrows are two-way because the pipeline did not curate directions.

- CoA + 5-methyl-3-oxo-4-hexenoyl-CoA <-> acetyl-CoA(4-) + 3-methylbut-2-enoyl-CoA in the intracellular. 3-methylcrotonyl-CoA:acetyl-CoA C-acyltransferase (EC 2.3.1.16), encoded by SAV0231.
- CoA + 7-methyl-3-oxooct-6-enoyl-CoA OK <-> acetyl-CoA(4-) + 5-methylhex-4-enoyl-CoA in the intracellular. 7-methyl-3-oxo-6-octenoyl-CoA:acetyl-CoA C-acyltransferase (EC 2.3.1.-, 2.3.1.16), encoded by SAV0231.
- FADH2 + (2E)-5-methylhexa-2,4-dienoyl-CoA <-> 5-methylhex-4-enoyl-CoA + FAD in the intracellular. R08092 (EC 1.3.99.-), encoded by SAV0175.

Genes: SAV0231, SAV0175

Subsystem: Geraniol degradation